Valine, leucine, and isoleucine metabolism in Helicobacter pylori Hp H 43
Subsystem of AGORA2 Helicobacter pylori Hp H 43, a genome-scale metabolic model of Helicobacter pylori Hp H 43, version 2.01. It holds 15 reactions and 8 genes.
Reactions are grouped by the subsystem they have in other AGORA2 strains.

1. (S)-2-Aceto-2-hydroxybutanoate isomerase (2AHBUTI), EC 1.1.1.86, 5.4.99.3
   (S)-2-Aceto-2-hydroxybutanoate ⇌ (R)-3-Hydroxy-3-methyl-2-oxopentanoate  (cytoplasm)
   Genes: AYS17_RS05470 or WP_001207564.1 or WP_001207564.1 or AYS17_RS05470

2. (R)-2,3-Dihydroxy-3-methylpentanoate:NADP+ oxidoreductase (23DHMPO), EC 1.1.1.86
   (R)-2,3-Dihydroxy-3-methylpentanoate + NADP+ ⇌ (R)-3-Hydroxy-3-methyl-2-oxopentanoate + H+ + NADPH  (cytoplasm)
   Genes: AYS17_RS05470 or WP_001207564.1 or WP_001207564.1 or AYS17_RS05470

3. acetolactate synthase (ACLS), EC 2.2.1.6
   H+ + 2 Pyruvate → (S)-2-Acetolactate + CO2  (cytoplasm)
   Genes: WP_000751294.1

4. (S)-2-Acetolactate isomerase (ALACI), EC 5.4.99.3, 1.1.1.86
   (S)-2-Acetolactate ⇌ 2-Oxo-3-hydroxyisovalerate  (cytoplasm)
   Genes: 992048.3.1123.peg

5. ketol-acid reductoisomerase (2,3-dihydroxy-3-methylbutanoate) (KARA3), EC 1.1.1.86
   (R)-2,3-Dihydroxy-3-methylbutanoate + NADP+ ⇌ 2-Oxo-3-hydroxyisovalerate + H+ + NADPH  (cytoplasm)
   Genes: 992048.3.1123.peg

6. ketol-acid reductoisomerase (2,3-dihydroxy-3-methylbutanoate) (KARA1), EC 1.1.1.86
   (R)-2,3-Dihydroxy-3-methylbutanoate + NADP+ ⇌ (S)-2-Acetolactate + H+ + NADPH  (cytoplasm)
   Genes: 992048.3.1123.peg

7. pyruvatethiamin diphosphate acetaldehydetransferase (ACLS_a), EC 2.2.1.6
   H+ + Pyruvate + Thiamine diphosphate → CO2 + Hydroxy ethyl Thiamin diphosphate  (cytoplasm)
   Genes: WP_000751294.1

8. Isoleucine Transaminase (ILETA), EC 2.6.1.42
   2-Oxoglutarate + L-isoleucine ⇌ 3-methyl-2-oxopentanoate + L-glutamate  (cytoplasm)
   Genes: 992048.3.1417_18.peg

9. 2-oxoisovalerate dehydrogenase (acylating; 3-methyl-2-oxopentanoate) (OIVD3), EC 1.2.1.25
   3-methyl-2-oxopentanoate + CoA + NAD+ → 2-methylbutanoyl-CoA(4-) + CO2 + NADH  (cytoplasm)

10. Leucine Transaminase (LEUTA), EC 2.6.1.42, 2.6.1.6, 2.6.1.67
   2-Oxoglutarate + L-leucine ⇌ 4-methyl-2-oxopentanoate + L-glutamate  (cytoplasm)
   Genes: 992048.3.1417_18.peg

11. 2-oxoisovalerate dehydrogenase (acylating; 4-methyl-2-oxopentaoate) (OIVD1r), EC 1.2.1.25
   4-methyl-2-oxopentanoate + CoA + NAD+ ⇌ CO2 + Isovaleryl-CoA + NADH  (cytoplasm)

12. Valine Transaminase (VALTA), EC 2.6.1.42, 2.6.1.6
   2-Oxoglutarate + L-valine ⇌ 3-methyl-2-oxobutanoate + L-glutamate  (cytoplasm)
   Genes: 992048.3.1417_18.peg

13. ketol-acid reductoisomerase (2-Acetolactate) (KARA2), EC 1.1.1.86
   (S)-2-Aceto-2-hydroxybutanoate + H+ + NADPH ⇌ (R)-2,3-Dihydroxy-3-methylpentanoate + NADP+  (cytoplasm)
   Genes: 992048.3.1123.peg

14. 2-Methylacetyl-CoA thiolase (MACCOAT), EC 2.3.1.16
   2-methylacetoacetyl-CoA(4-) + CoA → Acetyl-CoA + Propanoyl-CoA  (cytoplasm)
   Genes: AYS17_RS03490

15. 3-oxoacid CoA-transferase (Succinyl-CoA: acetoacetate) (OCOAT1r), EC 2.8.3.5
   Acetoacetate + Succinyl-CoA ⇌ Acetoacetyl-CoA + Succinate  (cytoplasm)
   Genes: AYS17_RS03500 or AYS17_RS03495

Genes: AYS17_RS05470, WP_001207564.1, WP_000751294.1, 992048.3.1123.peg, 992048.3.1417_18.peg, AYS17_RS03490, AYS17_RS03500, AYS17_RS03495